Inositol phosphate metabolism in Streptococcus pneumoniae 5787 06
Subsystem of AGORA2 Streptococcus pneumoniae 5787 06, a genome-scale metabolic model of Streptococcus pneumoniae 5787 06, version 2.01. It holds 3 reactions and 1 gene.

1. Myo-Inositol 1-Phosphatase, EC 3.1.3.25
   H2O + 1D-myo-inositol 1-phosphate(2-) => myo-inositol + phosphate  (cytosol)
   Genes: SPAR125_RS09585

2. Myo-Inositol 3-Phosphatase, EC 3.1.3.25
   H2O + 1D-myo-inositol 3-phosphate(2-) => myo-inositol + phosphate  (cytosol)
   Genes: SPAR125_RS09585

3. Myo-Inositol 4-Phosphatase, EC 3.1.3.25
   H2O + 1D-myo-inositol 4-phosphate(2-) => myo-inositol + phosphate  (cytosol)
   Genes: SPAR125_RS09585